One subsystem of Lactobacillus plantarum strain Nizo2457 (Tjmoutinho/Lactobacillus), a genome-scale metabolic model of Lactiplantibacillus plantarum: 4 reactions and 5 genes.
The model file names no subsystems; reactions are grouped by the subsystem or pathway that their identifiers have in BiGG, VMH, KEGG or MetaCyc, so a group may be only a fragment of its pathway.

1. N-Acetyl-beta-alanine amidohydrolase, EC 3.5.1.21
   H2O + N-Acetyl-beta-alanine <-> Acetate + beta-Alanine  (cytosol)
   Genes: 1590_._239_._peg_._911

2. 3-aminopropanal:NAD+ oxidoreductase, EC 1.2.1.-, 1.2.1.19, 1.2.1.3
   NADH + 2 H+ + beta-Alanine <-> H2O + NAD + 3-Aminopropanal  (cytosol)
   Genes: 1590_._239_._peg_._1943

3. beta-alanyl-CoA ammonia-lyase (acryloyl-CoA-forming), EC 4.3.1.6
   beta-Alanyl-CoA <-> NH3 + Acrylyl-CoA  (cytosol)
   Genes: 1590_._239_._peg_._3142

4. L-aspartate 1-carboxy-lyase (beta-alanine-forming), EC 4.1.1.11, 4.1.1.15
   L-Aspartate + H+ -> CO2 + beta-Alanine  (cytosol)
   Genes: 1590_._239_._peg_._1700 or 1590_._239_._peg_._1701

Genes: 1590_._239_._peg_._911, 1590_._239_._peg_._3142, 1590_._239_._peg_._1700, 1590_._239_._peg_._1701, 1590_._239_._peg_._1943

Subsystem: beta-Alanine metabolism